arginine synthesis in Arabidopsis thaliana
Subsystem of Arnold2014_WT_cold_Loopless_Rmax (HAHerrmann/FluxSamplingCol0Fum2), a genome-scale metabolic model of Arabidopsis thaliana. It holds 7 reactions and 8 genes.

reaction | equation | compartment | EC | gene rule | PMID
A-Glu kinase | ATP + Acetylglutamate → ADP + Acetylglutamate 5-phosphate | chloroplast | 2.7.2.8 | 6*(NAGK) | -
A-GluP reductase | Acetylglutamate 5-phosphate + NADPH + H+, proton → NADP+ + Acetylglutamate 5-semialdehyde + Orthophosphate | chloroplast | 1.2.1.38 | AT2G19940 | -
A-Orn transaminase | Glutamate + Acetylglutamate 5-semialdehyde → Acetylornithine + alpha-Ketoglutarate, 2-Oxoglutarate | chloroplast | 2.6.1.11 | WIN1 | -
A-Orn:A-Glu acetyltransferase | Glutamate + Acetylornithine → Acetylglutamate + Ornithine | chloroplast | 2.3.1.35 | AT2G37500 | -
Orn carbamoyltransferase | Carbamoyl phosphate + H+, proton + Ornithine ⇌ Orthophosphate + Citrulline | chloroplast | 2.1.3.3 | OTC | -
Arg-SCA synthase | Aspartate + ATP + Citrulline → Diphosphate, Pyrophosphate + Adenosine 5-phosphate + Argininosuccinate + 3 H+, proton | chloroplast | 6.3.4.5 | AT4G24830 | -
Arg-SCA lyase | Argininosuccinate → Arginine + Fumarate | chloroplast | 4.3.2.1 | AT5G10920 | -

Genes: 6*, NAGK, AT2G19940, WIN1, AT2G37500, OTC, AT4G24830, AT5G10920